A KEGG organism pathway
Organism: Selenomonas sp. TAMA-11512 (Prokaryotes > Bacteria > other Bacillota > Selenomonas)
Genes are placed on KEGG's reference pathway by orthology. The organism may not use every step.
Only part of this genome's gene assignments is listed here.

[Reaction sequence 1 (genes listed for only part of it)]
1) GTP => 2,5-Diamino-6-(5-phospho-D-ribosylamino)pyrimidin-4(3H)-one. GTP + 4 H2O <=> Formate + 2,5-Diamino-6-(5-phospho-D-ribosylamino)pyrimidin-4(3H)-one + 2 Orthophosphate (R00425, EC 3.5.4.25). Catalysed by 3,4-dihydroxy 2-butanone 4-phosphate synthase / GTP cyclohydrolase II: TAMA11512_15640.
2) 2,5-Diamino-6-(5-phospho-D-ribosylamino)pyrimidin-4(3H)-one => 5-Amino-6-(5'-phosphoribosylamino)uracil. 2,5-Diamino-6-(5-phospho-D-ribosylamino)pyrimidin-4(3H)-one + H2O <=> 5-Amino-6-(5'-phosphoribosylamino)uracil + Ammonia (R03459, EC 3.5.4.26). Catalysed by diaminohydroxyphosphoribosylaminopyrimidine deaminase / 5-amino-6-(5-phosphoribosylamino)uracil reductase: ribD (TAMA11512_15660).
3) 5-Amino-6-(5'-phosphoribosylamino)uracil => 5-Amino-6-(5'-phospho-D-ribitylamino)uracil. 5-Amino-6-(5'-phospho-D-ribitylamino)uracil + NADP+ <=> 5-Amino-6-(5'-phosphoribosylamino)uracil + NADPH + H+ (R03458, EC 1.1.1.193). Catalysed by diaminohydroxyphosphoribosylaminopyrimidine deaminase / 5-amino-6-(5-phosphoribosylamino)uracil reductase: ribD.
4) 5-Amino-6-(5'-phospho-D-ribitylamino)uracil => 5-Amino-6-(1-D-ribitylamino)uracil. Reaction R07280.
5) New starting compound: D-Ribulose 5-phosphate => L-3,4-Dihydroxybutan-2-one 4-phosphate. D-Ribulose 5-phosphate <=> L-3,4-Dihydroxybutan-2-one 4-phosphate + Formate (R07281, EC 4.1.99.12). Catalysed by 3,4-dihydroxy 2-butanone 4-phosphate synthase / GTP cyclohydrolase II: TAMA11512_15640.
6) 5-Amino-6-(1-D-ribitylamino)uracil + L-3,4-Dihydroxybutan-2-one 4-phosphate => 6,7-Dimethyl-8-(D-ribityl)lumazine. 5-Amino-6-(1-D-ribitylamino)uracil + L-3,4-Dihydroxybutan-2-one 4-phosphate <=> 6,7-Dimethyl-8-(D-ribityl)lumazine + 2 H2O + Orthophosphate (R04457, EC 2.5.1.78). Catalysed by 6,7-dimethyl-8-ribityllumazine synthase: ribH (TAMA11512_15630).
7) 6,7-Dimethyl-8-(D-ribityl)lumazine => Riboflavin. 2 6,7-Dimethyl-8-(D-ribityl)lumazine <=> Riboflavin + 5-Amino-6-(1-D-ribitylamino)uracil (R00066, EC 2.5.1.9). Catalysed by riboflavin synthase: TAMA11512_15650.
8) Riboflavin => FMN. ATP + Riboflavin <=> ADP + FMN (R00549, EC 2.7.1.26). Catalysed by riboflavin kinase / FMN adenylyltransferase: TAMA11512_10230.
9) FMN => FAD. ATP + FMN <=> Diphosphate + FAD (R00161, EC 2.7.7.2). Catalysed by riboflavin kinase / FMN adenylyltransferase: TAMA11512_10230.

[Further reactions]
  Dimethylallyl phosphate + Reduced FMN => Prenylated FMNH2. Dimethylallyl phosphate + Reduced FMN <=> Prenylated FMNH2 + Orthophosphate (R11225, EC 2.5.1.129). Catalysed by flavin prenyltransferase: TAMA11512_12160.
  Dimethylallyl diphosphate => Dimethylallyl phosphate. Dimethylallyl diphosphate + H2O <=> Dimethylallyl phosphate + Orthophosphate (R12896, EC 3.6.1.-). Catalysed by ADP-ribose diphosphatase: TAMA11512_12720.
  Prenol => Dimethylallyl phosphate. Prenol + ATP <=> Dimethylallyl phosphate + ADP (R12897, EC 2.7.1.-). Catalysed by hydroxyethylthiazole kinase: thiM (TAMA11512_20760).

The pathway described above: Riboflavin metabolism - Selenomonas sp. TAMA-11512
KEGG pathway selm00740
Class: Metabolism > Metabolism of cofactors and vitamins
